AGORA2 Providencia alcalifaciens PAL 1: Lipopolysaccharide biosynthesis
Organism: Providencia alcalifaciens PAL 1
30 reactions and 22 genes.
Reactions are grouped by the subsystem they have in other AGORA2 strains.

reaction | equation | compartment | EC | gene rule | PMID
3-deoxy-D-manno-octulosonic-acid 8-phosphate synthease, reversible | D-Arabinose 5-phosphate + H2O + Phosphoenolpyruvate ⇌ 3-Deoxy-D-manno-octulosonate 8-phosphate + phosphate | cytoplasm | 2.5.1.55 | HMPREF1566_RS04645 | -
3-deoxy-manno-octulosonate-8-phosphatase | H2O + 3-Deoxy-D-manno-octulosonate 8-phosphate → 3-Deoxy-D-manno-2-octulosonate + phosphate | cytoplasm | 3.1.3.45 | HMPREF1566_RS17990 | -
3-deoxy-manno-octulosonate cytidylyltransferase | CTP + 3-Deoxy-D-manno-2-octulosonate → CMP-3-deoxy-D-manno-octulosonate + Diphosphate | cytoplasm | 2.7.7.38 | HMPREF1566_RS07140 | -
3-deoxy-D-manno-octulosonic acid transferase | CMP-3-deoxy-D-manno-octulosonate + KDO-lipid IV(A) ⇌ CMP + H+ + KDO(2)-lipid IV(A) | cytoplasm | 2.4.99.13 | HMPREF1566_RS12320 | -
Endotoxin Synthesis (lauroyl transferase) | Dodecanoyl-ACP (n-C12:0ACP) + KDO(2)-lipid IV(A) → acyl carrier protein + KDO(2)-lipid IV(A) with laurate | cytoplasm | 2.3.1.- | HMPREF1566_RS06670 | -
Endotoxin Synthesis (myristoyl transferase) | KDO(2)-lipid IV(A) with laurate + Myristoyl-ACP (n-C14:0ACP) → acyl carrier protein + KDO(2)-lipid (A) | cytoplasm | 2.3.1.- | HMPREF1566_RS04425 | -
heptosyltransferase I (LPS core synthesis) | ADP-L-glycero-D-manno-heptose + KDO(2)-lipid (A) → ADP + H+ + heptosyl-kdo2-lipidA | cytoplasm | 2.4.1.- | HMPREF1566_RS12305 | -
heptosyltransferase II (LPS core synthesis) | ADP-L-glycero-D-manno-heptose + heptosyl-kdo2-lipidA → ADP + H+ + heptosyl-heptosyl-kdo2-lipidA | cytoplasm | 2.4.1.- | HMPREF1566_RS12300 | -
LPS heptose kinase I (LPS core synthesis) | ATP + heptosyl-heptosyl-kdo2-lipidA → ADP + H+ + phospho-heptosyl-heptosyl-kdo2-lipidA | cytoplasm | 2.7.1.166 | HMPREF1566_RS12355 | -
heptosyltransferase III (LPS core synthesis) | ADP-L-glycero-D-manno-heptose + phospho-heptosyl-heptosyl-kdo2-lipidA → ADP + H+ + heptosyl-phospho-heptosyl-heptosyl-kdo2-lipidA | cytoplasm | 2.4.1.- | HMPREF1566_RS12365 | -
LPS heptose kinase II (LPS core synthesis) | ATP + heptosyl-phospho-heptosyl-heptosyl-kdo2-lipidA → ADP + H+ + phospho-heptosyl-phospho-heptosyl-heptosyl-kdo2-lipidA | cytoplasm | 2.7.1.167 | - | -
3-deoxy-D-manno-octulosonic acid transferase III (LPS core biosynthesis) | CMP-3-deoxy-D-manno-octulosonate + phospho-heptosyl-phospho-heptosyl-heptosyl-kdo2-lipidA → CMP + H+ + kdo-phospho-heptosyl-phospho-heptosyl-heptosyl-kdo2-lipidA | cytoplasm | 2.4.99.12 | - | -
rhamnosyltransferase I (LPS core biosynthesis) | dTDP-L-rhamnose + kdo-phospho-heptosyl-phospho-heptosyl-heptosyl-kdo2-lipidA → dTDP + H+ + inner core oligosaccharide lipid A (E coli) | cytoplasm | 2.4.1.- | - | -
glucosyltransferase I (LPS core synthesis) | inner core oligosaccharide lipid A (E coli) + UDPglucose → glucosyl-inner core oligosaccharide lipid A + H+ + UDP | cytoplasm | 2.4.1.- | - | -
galactosyltransferase I (LPS core synthesis) | glucosyl-inner core oligosaccharide lipid A + UDPglucose → galactosyl-glucosyl-inner core oligosaccharide lipid A + H+ + UDP | cytoplasm | 2.4.1.- | - | -
glucosyltransferase II (LPS core synthesis) | galactosyl-glucosyl-inner core oligosaccharide lipid A + UDPglucose → glucosyl-galactosyl-glucosyl-inner core oligosaccharide lipid A + H+ + UDP | cytoplasm | 2.4.1.- | HMPREF1566_RS12350 | -
glucosyltransferase III (LPS core synthesis) | glucosyl-galactosyl-glucosyl-inner core oligosaccharide lipid A + UDPglucose → glucosyl-glucosyl-galactosyl-glucosyl-inner core oligosaccharide lipid A + H+ + UDP | cytoplasm | 2.4.1.- | HMPREF1566_RS12340 | -
heptosyltransferase IV (LPS core synthesis) | ADP-L-glycero-D-manno-heptose + glucosyl-glucosyl-galactosyl-glucosyl-inner core oligosaccharide lipid A → ADP + core oligosaccharide lipid A + H+ | cytoplasm | 2.4.1.56 | HMPREF1566_RS12335 | -
3-deoxy-D-manno-octulosonic acid transferase | CMP-3-deoxy-D-manno-octulosonate + 2,3,23-Tetrakis(beta-hydroxymyristoyl)-D-glucosaminyl-1,6-beta-D-glucosamine 1,4-bisphosphate → CMP + H+ + KDO-lipid IV(A) | cytoplasm | 2.4.99.12 | HMPREF1566_RS12320 | -
sedoheptulose 7-phosphate isomerase (reversible) | Sedoheptulose 7-phosphate ⇌ D-Glycero-D-manno-heptose 7-phosphate | cytoplasm | 5.3.1.- | HMPREF1566_RS09045 | -
D-glycero-D-manno-heptose 7-phosphate kinase | ATP + D-Glycero-D-manno-heptose 7-phosphate → ADP + D-Glycero-D-manno-heptose 1,7-bisphosphate + H+ | cytoplasm | 2.7.1.167, 2.7.7.70 | HMPREF1566_RS17525 or HMPREF1566_RS17525 | -
D-glycero-D-manno-heptose 1,7-bisphosphate phosphatase | D-Glycero-D-manno-heptose 1,7-bisphosphate + H2O → D-Glycero-D-manno-heptose 1-phosphate + phosphate | cytoplasm | 3.1.3.82, 3.1.3.83 | HMPREF1566_RS17050 | -
D-glycero-D-manno-hepose 1-phosphate adenyltransferase | ATP + D-Glycero-D-manno-heptose 1-phosphate + H+ → ADP-D-glycero-D-manno-heptose + Diphosphate | cytoplasm | 2.7.1.167, 2.7.7.70 | HMPREF1566_RS17525 or HMPREF1566_RS17525 | -
ADP-D-glycero-D-manno-heptose epimerase | ADP-D-glycero-D-manno-heptose → ADP-L-glycero-D-manno-heptose | cytoplasm | 5.1.3.20 | HMPREF1566_RS12295 | -
dTDP-4-dehydrorhamnose reductase, reversible | dTDP-4-dehydro-6-deoxy-L-mannose(2-) + H+ + NADPH ⇌ dTDP-L-rhamnose + NADP+ | cytoplasm | 1.1.1.133 | - | -
UDP-3-O-acetylglucosamine deacetylase | H2O + UDP-3-O-(3-hydroxytetradecanoyl)-N-acetylglucosamine → Acetate + UDP-3-O-(3-hydroxytetradecanoyl)-D-glucosamine | cytoplasm | 3.5.1.108 | HMPREF1566_RS15040 | -
UDP-3-O-(3-hydroxymyristoyl)glucosamine acyltransferase | (R)-3-Hydroxytetradecanoyl-[acyl-carrier protein] + UDP-3-O-(3-hydroxytetradecanoyl)-D-glucosamine → acyl carrier protein + H+ + UDP-2,3-bis(3-hydroxytetradecanoyl)glucosamine | cytoplasm | 2.3.1.191 | HMPREF1566_RS17135 | -
Lipid A disaccaride synthase | 2,3-Bis(3-hydroxytetradecanoyl)-beta-D-glucosaminyl 1-phosphate + UDP-2,3-bis(3-hydroxytetradecanoyl)glucosamine → H+ + Lipid A Disaccharide + UDP | cytoplasm | 2.4.1.182 | HMPREF1566_RS17120 | -
Tetraacyldisaccharide 4kinase | ATP + Lipid A Disaccharide → ADP + H+ + 2,3,23-Tetrakis(beta-hydroxymyristoyl)-D-glucosaminyl-1,6-beta-D-glucosamine 1,4-bisphosphate | cytoplasm | 2.7.1.130 | HMPREF1566_RS07155 | -
UDP-sugar hydrolase | H2O + UDP-2,3-bis(3-hydroxytetradecanoyl)glucosamine → 2 H+ + 2,3-Bis(3-hydroxytetradecanoyl)-beta-D-glucosaminyl 1-phosphate + UMP | cytoplasm | 3.6.1.45 | HMPREF1566_RS15535 | -